One subsystem of KBase model GCF_000092205.1, a genome-scale metabolic model of Desulfurivibrio alkaliphilus AHT 2: 4 reactions and 11 genes.
The model file names no subsystems; reactions are grouped by the subsystem or pathway that their identifiers have in BiGG, VMH, KEGG or MetaCyc, so a group may be only a fragment of its pathway.

reaction | equation | compartment | EC | gene rule | PMID
(R,R)-tartrate hydro-lyase (oxaloacetate-forming) | Tartrate → H2O + Oxaloacetate | cytosol | 4.2.1.32 | DAAHT2_RS06115 or DAAHT2_RS06120 | -
hydrogen-peroxide:hydrogen-peroxide oxidoreductase | 2 H2O2 → 2 H2O + O2 | cytosol | 1.11.1.21, 1.11.1.6 | DAAHT2_RS12540 | -
L-Glutamate:ferredoxin oxidoreductase (transaminating) | 2 L-Glutamate + 2 Oxidizedferredoxin ⇌ 2-Oxoglutarate + L-Glutamine + 2 H+ + 2 Reducedferredoxin | cytosol | 1.4.7.1 | DAAHT2_RS00655 | -
Formate:NAD+ oxidoreductase | NAD + Formate → NADH + CO2 | cytosol | 1.17.1.9, 1.2.1.2 | (DAAHT2_RS07080 and DAAHT2_RS07075) or DAAHT2_RS07090 or DAAHT2_RS07085 or (DAAHT2_RS02135 and DAAHT2_RS02800) or DAAHT2_RS04155 | -

Genes: DAAHT2_RS06115, DAAHT2_RS06120, DAAHT2_RS12540, DAAHT2_RS00655, DAAHT2_RS07080, DAAHT2_RS07075, DAAHT2_RS07090, DAAHT2_RS07085, DAAHT2_RS02135, DAAHT2_RS02800, DAAHT2_RS04155

Subsystem: Glyoxylate and dicarboxylate metabolism